iML1515 merged with rp_004_0005 (brsynth/dAMN-main-release): Valine, leucine, and isoleucine metabolism
Organism: Escherichia coli str. K-12 substr. MG1655
23 reactions and 16 genes.
The model file names no subsystems; reactions are grouped by the subsystem or pathway that their identifiers have in BiGG, VMH, KEGG or MetaCyc, so a group may be only a fragment of its pathway.

1. L-threonine deaminase (THRD_L), EC 4.3.1.19
   L-Threonine → 2-Oxobutanoate + Ammonium  (cytosol)
   Genes: ilvA [b3772] or tdcB [b3117]

2. 2-aceto-2-hydroxybutanoate synthase (ACHBS), EC 2.2.1.6
   2-Oxobutanoate + H+ + Pyruvate → (S)-2-Aceto-2-hydroxybutanoate + CO2  (cytosol)
   Genes: (ilvN [b3670] and ilvB [b3671]) or (ilvI [b0077] and ilvH [b0078])

3. Ketol-acid reductoisomerase (2-Acetolactate) (KARA2_for), EC 1.1.1.86
   (S)-2-Aceto-2-hydroxybutanoate + H+ + NADPH → (R)-2,3-Dihydroxy-3-methylpentanoate + NADP+  (cytosol)
   Genes: ilvC [b3774]

4. Dihydroxy-acid dehydratase (2,3-dihydroxy-3-methylpentanoate) (DHAD2), EC 4.2.1.9
   (R)-2,3-Dihydroxy-3-methylpentanoate → (S)-3-Methyl-2-oxopentanoate + H2O  (cytosol)
   Genes: ilvD [b3771]

5. Isoleucine transaminase (ILETA_rev), EC 2.6.1.42
   (S)-3-Methyl-2-oxopentanoate + L-Glutamate → 2-Oxoglutarate + L-Isoleucine  (cytosol)

6. Isoleucine transaminase (ILETA_for), EC 2.6.1.42
   2-Oxoglutarate + L-Isoleucine → (S)-3-Methyl-2-oxopentanoate + L-Glutamate  (cytosol)
   Genes: ilvE [b3770]

7. Leucine transaminase (irreversible) (LEUTAi), EC 2.6.1.42, 2.6.1.6, 2.6.1.67
   4-Methyl-2-oxopentanoate + L-Glutamate → 2-Oxoglutarate + L-Leucine  (cytosol)
   Genes: ilvE [b3770] or tyrB [b4054]

8. Valine transaminase (VALTA_for), EC 2.6.1.42, 2.6.1.6
   2-Oxoglutarate + L-Valine → 3-Methyl-2-oxobutanoate + L-Glutamate  (cytosol)
   Genes: ilvE [b3770]

9. 2-isopropylmalate synthase (IPPS), EC 2.3.3.13
   3-Methyl-2-oxobutanoate + Acetyl-CoA + H2O → 3-Carboxy-3-hydroxy-4-methylpentanoate + CoA + H+  (cytosol)
   Genes: leuA [b0074]

10. 2-isopropylmalate hydratase (IPPMIb_rev), EC 4.2.1.33
   3-Carboxy-3-hydroxy-4-methylpentanoate → 2-Isopropylmaleate + H2O  (cytosol)

11. 2-isopropylmalate hydratase (IPPMIb_for), EC 4.2.1.33
   2-Isopropylmaleate + H2O → 3-Carboxy-3-hydroxy-4-methylpentanoate  (cytosol)
   Genes: leuD [b0071] and leuC [b0072]

12. 3-isopropylmalate dehydratase (IPPMIa_rev), EC 4.2.1.33
   2-Isopropylmaleate + H2O → 3-Carboxy-2-hydroxy-4-methylpentanoate  (cytosol)

13. 3-isopropylmalate dehydrogenase (IPMD), EC 1.1.1.85
   3-Carboxy-2-hydroxy-4-methylpentanoate + NAD+ → 3-Carboxy-4-methyl-2-oxopentanoate + H+ + NADH  (cytosol)
   Genes: leuB [b0073] or dmlA [b1800]

14. 2-Oxo-4-methyl-3-carboxypentanoate decarboxylation (OMCDC), EC 1.1.1.85
   3-Carboxy-4-methyl-2-oxopentanoate + H+ → 4-Methyl-2-oxopentanoate + CO2  (cytosol)
   Genes: none (spontaneous)

15. 3-isopropylmalate dehydratase (IPPMIa_for), EC 4.2.1.33
   3-Carboxy-2-hydroxy-4-methylpentanoate → 2-Isopropylmaleate + H2O  (cytosol)
   Genes: leuD [b0071] and leuC [b0072]

16. Valine-pyruvate aminotransferase (VPAMTr_for), EC 2.6.1.66
   3-Methyl-2-oxobutanoate + L-Alanine → Pyruvate + L-Valine  (cytosol)
   Genes: avtA [b3572]

17. Acetolactate synthase (ACLS), EC 2.2.1.6
   H+ + 2 Pyruvate → (S)-2-Acetolactate + CO2  (cytosol)
   Genes: (ilvI [b0077] and ilvH [b0078]) or (ilvN [b3670] and ilvB [b3671])

18. Ketol-acid reductoisomerase (2,3-dihydroxy-3-methylbutanoate) (KARA1_rev), EC 1.1.1.383, 1.1.1.86
   (S)-2-Acetolactate + H+ + NADPH → (R)-2,3-Dihydroxy-3-methylbutanoate + NADP+  (cytosol)

19. Dihydroxy-acid dehydratase (2,3-dihydroxy-3-methylbutanoate) (DHAD1), EC 4.2.1.9
   (R)-2,3-Dihydroxy-3-methylbutanoate → 3-Methyl-2-oxobutanoate + H2O  (cytosol)
   Genes: ilvD [b3771]

20. Valine transaminase (VALTA_rev), EC 2.6.1.42, 2.6.1.6
   3-Methyl-2-oxobutanoate + L-Glutamate → 2-Oxoglutarate + L-Valine  (cytosol)

21. Valine-pyruvate aminotransferase (VPAMTr_rev), EC 2.6.1.66
   Pyruvate + L-Valine → 3-Methyl-2-oxobutanoate + L-Alanine  (cytosol)

22. Ketol-acid reductoisomerase (2,3-dihydroxy-3-methylbutanoate) (KARA1_for), EC 1.1.1.86, 1.1.1.383
   (R)-2,3-Dihydroxy-3-methylbutanoate + NADP+ → (S)-2-Acetolactate + H+ + NADPH  (cytosol)
   Genes: ilvC [b3774]

23. Ketol-acid reductoisomerase (2-Acetolactate) (KARA2_rev), EC 1.1.1.86
   (R)-2,3-Dihydroxy-3-methylpentanoate + NADP+ → (S)-2-Aceto-2-hydroxybutanoate + H+ + NADPH  (cytosol)